One subsystem of AGORA2 Acinetobacter baumannii NIPH 67, a genome-scale metabolic model of Acinetobacter baumannii NIPH 67, version 2.01: 9 reactions and 8 genes.

1. Ferrochelatase, Cytosol
   Fe2+ + Protoporphyrin => 2 proton + Protoheme  (cytosol)
   Genes: F917_RS20640
   MetaNetX MNXR70157

2. Heme O synthase, EC 2.5.1.-
   Farnesyl diphosphate + Water + Protoheme => Heme O + Diphosphate  (cytosol)
   Genes: F917_RS10495
   MetaNetX MNXR83103

3. glutamate-1-semialdehyde aminotransferase, EC 5.4.3.8
   L-Glutamate 1-semialdehyde <=> 5-Amino-4-oxopentanoate  (cytosol)
   Genes: F917_RS08970
   MetaNetX MNXR2422

4. Porphobilinogen Synthase, EC 4.2.1.24
   2 5-Amino-4-oxopentanoate => 2 Water + proton + Porphobilinogen  (cytosol)
   Genes: F917_RS18415
   Rhea 24067; KEGG R00036; MetaNetX MNXR103095

5. Hydroxymethylbilane Synthase, EC 2.5.1.61, 4.3.1.8
   Water + 4 Porphobilinogen => Hydroxymethylbilane + 4 Ammonium  (cytosol)
   Genes: F917_RS21235
   Rhea 13188; KEGG R00084; MetaNetX MNXR100658

6. Uroporphyrinogen-Iii Synthase, EC 4.2.1.75
   Hydroxymethylbilane => Water + Uroporphyrinogen III  (cytosol)
   Genes: F917_RS21230
   KEGG R03165; MetaNetX MNXR105139

7. Uroporphyrinogen Decarboxylase (Uroporphyrinogen Iii), EC 4.1.1.37
   4 proton + Uroporphyrinogen III => 4 Carbon dioxide + Coproporphyrinogen III  (cytosol)
   Genes: F917_RS09410
   KEGG R03197; MetaNetX MNXR105140

8. Coproporphyrinogen Oxidase (O2 Required), EC 1.3.3.3
   Coproporphyrinogen III + 2 proton + O2 => 2 Carbon dioxide + 2 Water + Protoporphyrinogen IX  (cytosol)
   Genes: F917_RS06155
   Rhea 18260; KEGG R03220; MetaNetX MNXR96880

9. uroporphyrinogen decarboxylase (uroporphyrinogen I), EC 4.1.1.37
   UroporphyrinogenI + 4 proton => 4 Carbon dioxide + Coproporphyrinogen I  (cytosol)
   Genes: F917_RS09410
   MetaNetX MNXR5289

Genes: F917_RS06155, F917_RS20640, F917_RS08970, F917_RS10495, F917_RS21235, F917_RS18415, F917_RS21230, F917_RS09410

Subsystem: Heme synthesis